EMBL GEMs bacterium LF 3, a genome-scale metabolic model of bacterium LF 3: subsystems with one or two reactions
The model file names no subsystems; reactions are grouped by the subsystem or pathway that their identifiers have in BiGG, VMH, KEGG or MetaCyc, so a group may be only a fragment of its pathway.

1. Phosphoacetylglucosamine mutase, EC 5.4.2.3
   N-Acetyl-D-glucosamine 6-phosphate ⇌ N-Acetyl-D-glucosamine 1-phosphate  (cytosol)
Subsystem: Aminosugars metabolism

1. Adenylate kinase (d form)
   DAMP + DATP ⇌ 2 DADP  (cytosol)
   Genes: WP_032090013.1
Subsystem: Nucleotides

1. Phosphoribosylaminoimidazole carboxylase, EC 4.1.1.21
   5-amino-1-(5-phospho-D-ribosyl)imidazole + CO2 ⇌ 5-amino-1-(5-phospho-D-ribosyl)imidazole-4-carboxylate + H+  (cytosol)
   Genes: WP_022001457.1
Subsystem: IMP Biosynthesis

1. Alcohol dehydrogenase  glycerol  NADP, EC 1.1.1.72
   D-Glyceraldehyde + H+ + NADPH → Glycerol + NADP+  (cytosol)
   Genes: WP_032090123.1 or WP_032091571.1
Subsystem: Glycerolipid metabolism

1. Benzoate CoA ligase, EC 6.2.1.25
   ATP + CoA + 4 H+ + Benzoate → AMP + Diphosphate + Benzoyl-CoA  (cytosol)
2. Benzoylsuccinyl-CoA thiolase
   CoA + 4 H+ + O-Succinylbenzoyl-CoA ⇌ Succinyl-CoA + Benzoyl-CoA  (cytosol)
Subsystem: Aromatic Compound degradation

1. Beta-glucoside kinase
   ATP + H2O + Cellobiose → ADP + D-Glucose 6-phosphate + D-Glucose + H+  (cytosol)
   Genes: WP_032091712.1
2. Alpha glucosidase, EC 3.2.1.20
   H2O + Maltose → 2 D-Glucose  (cytosol)
   Genes: WP_032090622.1 or WP_032090761.1 or WP_032091096.1
Subsystem: Starch and sucrose metabolism

1. Deoxyguanosine kinase, EC 2.7.1.113, 2.7.1.145, 2.7.1.74
   ATP + Deoxyguanosine → ADP + DGMP + H+  (cytosol)
Subsystem: Purine metabolism

1. Decaprenyl synthase, EC 2.5.1.91
   Farnesyl diphosphate + 7 Isopentenyl diphosphate → 7 Diphosphate + All trans Decaprenyl diphosphate  (cytosol)
2. Undecaprenyl-diphosphate synthase
   Isopentenyl diphosphate + All trans Decaprenyl diphosphate → Diphosphate + Undecaprenyl diphosphate  (cytosol)
   Genes: WP_032090092.1
Subsystem: Polyprenyl Metabolism

1. FAO10
   ATP + 9 CoA + 7 FAD + 8 H2O + 8 NAD+ + Octadecenoate (n-C18:1) → 9 Acetyl-CoA + AMP + 7 FADH2 + 8 H+ + 8 NADH + Diphosphate  (cytosol)
2. Fatty acid oxidation (octadecanoate)
   ATP + 9 CoA + 8 FAD + 8 H2O + 8 NAD+ + Octadecanoate (n-C18:0) → 9 Acetyl-CoA + AMP + 8 FADH2 + 8 H+ + 8 NADH + Diphosphate  (cytosol)
Subsystem: Fatty Acid Metabolism

1. D Fructose 1 phosphate D glyceraldehyde 3 phosphate lyase, EC 4.1.2.13
   D-Fructose 1-phosphate ⇌ Dihydroxyacetone phosphate + D-Glyceraldehyde  (cytosol)
   Genes: WP_032090929.1
2. D sorbitol dehydrogenase  D fructose producing, EC 1.1.1.15
   NAD+ + D-Sorbitol → D-Fructose + H+ + NADH  (cytosol)
Subsystem: Fructose and mannose metabolism

1. FmnRD dependent monooxygenase  methanesulfonate
   Methanesulfonate + O2 + Flavin mononucleotide reduced → Formaldehyde + FMN + H+ + H2O + Sulfite  (cytosol)
Subsystem: Phosphate and sulfur

1. Quinon:iron(III) oxidoreductase
   2 Fe3+ [extracellular space] + Ubiquinol [cytosol] → 2 Fe2+ [extracellular space] + 2 H+ [extracellular space] + Ubiquinone [cytosol]
2. Succinate dehydrogenase cytochrome b
   FADH2 + Ubiquinone → FAD + Ubiquinol  (cytosol)
   Genes: WP_032089540.1
Subsystem: Energy Metabolism

1. FMN reductase  NADPH dependent
   FMN + H+ + NADPH → NADP+ + Flavin mononucleotide reduced  (cytosol)
   Genes: WP_032089783.1
Subsystem: Membrane bioenergetics

1. Glycolate oxidase, EC 1.1.3.15
   Glycolate + O2 → Glyoxylate + Hydrogen peroxide  (cytosol)
2. Serine-glyoxilate aminotransferase, EC 2.6.1.45
   Glyoxylate + L-Serine ⇌ Glycine + Hydroxypyruvate  (cytosol)
Subsystem: Glyoxylate and dicarboxylate metabolism

1. HCO3 equilibration reaction, EC 4.2.1.1
   CO2 + H2O ⇌ H+ + Bicarbonate  (cytosol)
   Genes: none (spontaneous)
Subsystem: Butanoate metabolism

1. HSDx, EC 1.1.1.3
   L-Homoserine + NAD+ ⇌ L-Aspartate 4-semialdehyde + H+ + NADH  (cytosol)
   Genes: WP_032090824.1
2. Threonine aldolase, EC 4.1.2.5
   L-Threonine → Acetaldehyde + Glycine  (cytosol)
   Genes: WP_032089459.1
Subsystem: Glycine, serine, alanine, and threonine metabolism

1. Isocitrate dehydrogenase (NAD), EC 1.1.1.41
   Isocitrate + NAD+ ⇌ 2-Oxoglutarate + CO2 + NADH  (cytosol)
   Genes: WP_032089617.1
Subsystem: Citrate cycle (TCA cycle)

1. Inositol 2-dehydrogenase, EC 1.1.1.18
   Myo-Inositol + NAD+ → H+ + NADH + 2-Inosose  (cytosol)
   Genes: WP_032090343.1 or WP_032090344.1
2. Pyruvate,phosphate dikinase., EC 2.7.9.1
   ATP + Phosphate + Pyruvate → AMP + H+ + Phosphoenolpyruvate + Diphosphate  (cytosol)
   Genes: WP_022000896.1
Subsystem: Central Metabolism

1. Laminarinase (extracellular)
   14 H2O + Laminarin (n=30 repeat units, beta -1,3 glc) → 15 Laminaribiose  (extracellular space)
   Genes: WP_052010786.1
Subsystem: Laminarine Metabolism

1. Metanesulfonate reductase  NADPH2, EC 1.8.2.2
   3 H2O + 3 NADP+ + Methanethiol ⇌ 4 H+ + Methanesulfonate + 3 NADPH  (cytosol)
Subsystem: Sulfur metabolism

1. Nicotinate-mononucleotide adenylyltransferase, EC 6.3.5.1
   ATP + Deamino-NAD+ + L-Glutamine + H2O → AMP + L-Glutamate + H+ + NAD+ + Diphosphate  (cytosol)
   Genes: WP_032089971.1 or WP_032090505.1
Subsystem: NAD Metabolism

1. NAPRTase, EC 2.4.2.11
   H+ + Nicotinate + 5-Phospho-alpha-D-ribose 1-diphosphate → Nicotinate D-ribonucleotide + Diphosphate  (cytosol)
   Genes: WP_032090208.1
Subsystem: Nicotinate and nicotinamide metabolism

1. Nucleoside-triphosphatase (ATP), EC 3.6.4.9
   ATP + H2O → ADP + H+ + Phosphate  (cytosol)
   Genes: WP_032089960.1 or WP_032090402.1 or WP_032091185.1
2. ATP maintenance requirement, EC 3.6.1.15, 3.6.1.3, 3.6.1.5
   ATP + H2O → ADP + H+ + Phosphate  (cytosol)
   Genes: none (spontaneous)
Subsystem: Biomass and maintenance functions

1. NTRARz
   Nitrate + Reduced thioredoxin → H2O + Nitrite + Oxidized thioredoxin  (cytosol)
   Genes: WP_032090972.1
Subsystem: Nitrite metabolism

1. Pyridoxal-5-phosphate synthase
   Glyceraldehyde 3-phosphate + L-Glutamine + Alpha-D-Ribose 5-phosphate → L-Glutamate + H+ + 3 H2O + Phosphate + Pyridoxal 5'-phosphate  (cytosol)
   Genes: WP_032090732.1 and WP_032090733.1
2. Ornithine transacetylase, EC 2.3.1.35
   N2-Acetyl-L-ornithine + L-Glutamate ⇌ N-Acetyl-L-glutamate + Ornithine  (cytosol)
   Genes: WP_032090482.1 or WP_032091526.1
Subsystem: Amino Acid Metabolism

1. Oxalate decarboxylase, EC 4.1.1.2
   H+ + Oxalate → CO2 + Formate  (cytosol)
   Genes: WP_032090414.1
Subsystem: Photorespiration/Glyoxylate Degredation

1. PABB, EC 2.6.1.85
   Chorismate + Ammonium → 4-amino-4-deoxychorismate + H2O  (cytosol)
Subsystem: Folate biosynthesis

1. Polyphosphate kinase
   ATP + Diphosphate → ADP + Inorganic triphosphate  (cytosol)
   Genes: WP_032090685.1
Subsystem: Respiration

1. Pullulane hydrolysis by alpha-1,6 pullulanase and ?
   399 H2O + Pullulan (n=1200 repeat units, alpha-1,4 and alph-1,6 bounds) → 400 Maltotriose  (extracellular space)
   Genes: WP_052010916.1
Subsystem: Starch metabolism

1. Raffinose hydrolyzing enzyme, EC 3.2.1.26
   H2O + Raffinose → D-Fructose + Melibiose  (cytosol)
   Genes: WP_032091156.1
Subsystem: Raffinose Metabolism

1. Raffinose hydrolase, EC 3.2.1.26
   H2O + Raffinose → D-Fructose + Melibiose  (periplasm)
   Genes: WP_032091156.1
Subsystem: Alternate Carbon source

1. D sorbitol transport in via proton symport
   H+ [extracellular space] + D-Sorbitol [extracellular space] → H+ [cytosol] + D-Sorbitol [cytosol]
   Genes: WP_032090666.1
Subsystem: Secondary transporters

1. Sucrose phosphate synthase, EC 2.4.1.14
   D-Fructose 6-phosphate + UDPglucose → H+ + Sucrose 6-phosphate + UDP  (cytosol)
Subsystem: Glycogen and sucrose metabolism

1. Succinate:fumarate antiporter
   Succinate [cytosol] + Fumarate [extracellular space] ⇌ Fumarate [cytosol] + Succinate [extracellular space]
Subsystem: FUM transport

1. DTDP-4-dehydrorhamnose reductase, EC 1.1.1.133
   DTDP-L-rhamnose + NADP+ ⇌ DTDP-4-dehydro-6-deoxy-L-mannose + H+ + NADPH  (cytosol)
   Genes: WP_032090898.1
Subsystem: Lipopolysaccharide biosynthesis

1. Thiaminase, EC 3.5.99.2
   H2O + Thiamin → 4-Amino-5-hydroxymethyl-2-methylpyrimidine + 4-Methyl-5-(2-hydroxyethyl)-thiazole + H+  (cytosol)
   Genes: WP_032090641.1
Subsystem: Thiamine metabolism

1. Tryptophan transaminase, EC 2.6.1.27
   2-Oxoglutarate + L-Tryptophan ⇌ L-Glutamate + Indolepyruvate  (cytosol)
   Genes: WP_032089613.1 or WP_032090181.1 or WP_032090856.1
Subsystem: Tryptophan metabolism

1. UDP-N-acetyl-D-glucosamine 2-epimerase (Hydrolysis), EC 5.1.3.7
   H2O + UDP-N-acetyl-D-glucosamine → N-Acetyl-D-mannosamine + H+ + UDP  (cytosol)
   Genes: WP_032091440.1 or WP_032091453.1
Subsystem: Aminosugar metabolism